Pentose and glucuronate interconversions in Desulfotomaculum reducens (strain MI-1)
Subsystem of Path2Models BMID000000140929, a genome-scale metabolic model of Desulfotomaculum reducens (strain MI-1). It holds 3 reactions and 6 genes.
The model assigns no subsystems; reactions are grouped by the KEGG pathway of their KEGG reaction, so a group may be only a fragment of its pathway. Arrows are two-way because the pipeline did not curate directions.

reaction | equation | compartment | EC | gene rule | PMID
MNXR4653_i: D-Ribulose-5-phosphate 3-epimerase | D-xylulose 5-phosphate(2-) ⇌ D-ribulose 5-phosphate(2-) | intracellular | 5.1.3.1 | Dred_1716 or MetaCyc_GHP6_1772_MONOMER | -
MNXR37123_i: UTP:alpha-D-glucose-1-phosphate uridylyltransferase | H(+) + diphosphate(3-) + UDP-D-glucose(2-) ⇌ H(+) + UTP (3-) + alpha-D-glucose 1-phosphate(2-) | intracellular | 2.7.7.9 | Dred_3101 or MetaCyc_GHP6_3190_MONOMER | -
MNXR24865_i: UDP-glucose:NAD+ 6-oxidoreductase | H2O + UDP-D-glucose(2-) + 2 NAD(+) ⇌ 3 H(+) + 2 NADH(2-) + UDP-alpha-D-glucuronate(3-) | intracellular | 1.1.1.22 | Dred_3027 or MetaCyc_GHP6_3116_MONOMER | -